One subsystem of Gut microbiome atlas model msp_0027, a genome-scale metabolic model of Parabacteroides merdae (metagenomic species pangenome msp_0027): 25 reactions.
The model file names no subsystems; reactions are grouped by the subsystem or pathway that their identifiers have in BiGG, VMH, KEGG or MetaCyc, so a group may be only a fragment of its pathway.

1. UDPglucose 4-epimerase, EC 5.1.3.2
   UDP-glucose <=> UDP-galactose  (cytosol)

2. UDP-D-galactopyranose furanomutase, EC 5.4.99.9
   UDP-galactose <=> UDP-D-galacto-1,4-furanose  (cytosol)

3. Galactosylglycerol galactohydrolase, EC 3.2.1.22
   H2O + Galactosylglycerol => Glycerol + Galactose  (cytosol)

4. ATP:D-galactose 1-phosphotransferase, EC 2.7.1.6
   ATP + Galactose => ADP + D-Galactose 1-phosphate  (cytosol)

5. D-Galactose:oxygen 6-oxidoreductase, EC 1.1.3.9
   H2O + O2 + Galactose => H2O2 + H+ + D-Galactonate  (cytosol)

6. D-Galactonate hydro-lyase, EC 4.2.1.6
   D-Galactonate => H2O + 2-Dehydro-3-deoxy-D-galactonate  (cytosol)

7. D-Galactose:NAD+ 1-oxidoreductase, EC 1.1.1.21
   NADH + H+ + Galactose <=> NAD + Dulcose  (cytosol)

8. Protein-N(pai)-phosphohistidine:sugar N(pai)-phosphotransferase, EC 2.7.1.69
   H+ + Dulcose + Protein N-pros-phosphohistidine => Galactitol 1-phosphate + Protein histidine  (cytosol)

9. D-Galactose:NADP+ 1-oxidoreductase, EC 1.1.1.21
   NADPH + H+ + Galactose <=> NADP + Dulcose  (cytosol)

10. 1-alpha-D-Galactosyl-myo-inositol galactohydrolase, EC 3.2.1.22
   H2O + Galactinol => Galactose + L-Inositol  (cytosol)

11. Epimelibiose galactohydrolase, EC 3.2.1.22
   H2O + Epimelibiose => Galactose + D-Mannose  (cytosol)

12. Melibiitol galactohydrolase, EC 3.2.1.22
   H2O + Melibiitol => Galactose + Sorbitol  (cytosol)

13. ATP:D-tagatose-6-phosphate 1-phosphotransferase, EC 2.7.1.11, 2.7.1.144, 2.7.1.145, 2.7.1.56
   ATP + D-Tagatose 6-phosphate => ADP + D-Tagatose 1,6-biphosphate  (cytosol)

14. ITP:D-Tagatose 6-phosphate 1-phosphotransferase, EC 2.7.1.11
   ITP + D-Tagatose 6-phosphate <=> IDP + D-Tagatose 1,6-biphosphate  (cytosol)

15. CTP:D-Tagatose 6-phosphate 1-phosphotransferase, EC 2.7.1.11
   CTP + D-Tagatose 6-phosphate => CDP + D-Tagatose 1,6-biphosphate  (cytosol)

16. UTP:D-Tagatose 6-phosphate 1-phosphotransferase, EC 2.7.1.11
   UTP + D-Tagatose 6-phosphate => UDP + D-Tagatose 1,6-biphosphate  (cytosol)

17. a-galactosidase (stachyose), EC 3.2.1.22
   H2O + Stachyose => Galactose + Melitose  (cytosol)

18. Raffinose galactohydrolase, EC 3.2.1.22
   H2O + Melitose => Sucrose + Galactose  (cytosol)

19. alpha-D-Glucoside glucohydrolase, EC 3.2.1.20, 3.2.1.26, 3.2.1.48
   H2O + Sucrose => D-Glucose + D-Fructose  (cytosol)

20. Raffinose fructohydrolase, EC 3.2.1.26
   H2O + Melitose => D-Fructose + Melibiose  (cytosol)

21. alpha-D-Glucoside glucohydrolase, EC 3.2.1.20, 3.2.1.22
   H2O + Melibiose => D-Glucose + Galactose  (cytosol)

22. Stachyose fructohydrolase, EC 3.2.1.26
   H2O + Stachyose => D-Fructose + Manninotriose  (cytosol)

23. rxn03838, EC 3.2.1.22
   H2O + Manninotriose => Galactose + Melibiose  (cytosol)

24. Protein-N(pai)-phosphohistidine:N-Acetyl-D-galactosamine, EC 2.7.1.69
   H+ + N-Acetyl-D-chondrosamine + Protein N-pros-phosphohistidine => N-Acetyl-D-galactosamine 6-phosphate + Protein histidine  (cytosol)

25. Protein-N(pai)-phosphohistidine:D-Galactosamine, EC 2.7.1.69
   H+ + D-Chondrosamine + Protein N-pros-phosphohistidine => D-Galactosamine 6-phosphate + Protein histidine  (cytosol)

Subsystem: Galactose metabolism